One subsystem of KBase model GCF_001941345.1, a genome-scale metabolic model of Corynebacterium stationis: 3 reactions and 3 genes.
The model file names no subsystems; reactions are grouped by the subsystem or pathway that their identifiers have in BiGG, VMH, KEGG or MetaCyc, so a group may be only a fragment of its pathway.

- ATP + D-fructose-6-phosphate ⇌ ADP + H+ + D-fructose-1,6-bisphosphate in the cytosol. ATP:D-fructose-6-phosphate 1-phosphotransferase (EC 2.7.1.11), encoded by CSTAT_RS07660. KEGG R00756.
- H2O + D-fructose-1,6-bisphosphate → Phosphate + D-fructose-6-phosphate in the cytosol. D-Fructose-1,6-bisphosphate 1-phosphohydrolase (EC 3.1.3.11), encoded by glpX [CSTAT_RS08705]. KEGG R00762.
- D-fructose-1,6-bisphosphate ⇌ Glycerone-phosphate + Glyceraldehyde3-phosphate in the cytosol. D-fructose-1,6-bisphosphate D-glyceraldehyde-3-phosphate-lyase (glycerone-phosphate-forming) (EC 4.1.2.13), encoded by fbaA [CSTAT_RS11595]. KEGG R01068.

Subsystem: Methane metabolism